One subsystem of Model Exported from COBRA Toolbox (emilpaulitz/PCM), a genome-scale metabolic model of an organism or community that the file does not name: 61 reactions and 28 genes.

reaction | equation | compartment | EC | gene rule | PMID
coproporphyrinogen III oxidase d0 | O2, oxygen + 2 H+, proton + Coproporphyrinogen_III + 0.639149 prot_G00097 → 2 H2O, water + Protoporphyrinogen_IX + 2 CO2, carbon dioxide | chloroplast | 1.3.3.3 | ATSus_1_1G12360 | -
Mg-protoporphyrin IX magnesio-lyase d0 | H2O, water + Adenosine 5-triphosphate + Magnesium_cation + Protoporphyrin + 643.889 prot_G00155 + 357.426 prot_G01174 + 1190.72 prot_G01463 → Adenosine 5-diphosphate + Orthophosphate + 3 H+, proton + Magnesium_protoporphyrin | chloroplast | 6.6.1.1 | ATSus_1_1G17340 and ATSus_1_4G25800 and ATSus_1_5G21390 | -
Mg-protoporphyrin_IX_magnesio-lyase_d0 (reversible) | Adenosine 5-diphosphate + Orthophosphate + 3 H+, proton + Magnesium_protoporphyrin + 643.889 prot_G00155 + 357.426 prot_G01174 + 1190.72 prot_G01463 → H2O, water + Adenosine 5-triphosphate + Magnesium_cation + Protoporphyrin | chloroplast | 6.6.1.1 | ATSus_1_1G17340 and ATSus_1_4G25800 and ATSus_1_5G21390 | -
Mg-protoporphyrin IX magnesio-lyase d0 | H2O, water + Adenosine 5-triphosphate + Magnesium_cation + Protoporphyrin + 64.3889 prot_G00155 + 35.6454 prot_G01401 + 119.072 prot_G01463 → Adenosine 5-diphosphate + Orthophosphate + 3 H+, proton + Magnesium_protoporphyrin | chloroplast | 6.6.1.1 | ATSus_1_1G17340 and ATSus_1_5G21390 and ATSus_1_5G45070 | -
Mg-protoporphyrin_IX_magnesio-lyase_d0 (reversible) | Adenosine 5-diphosphate + Orthophosphate + 3 H+, proton + Magnesium_protoporphyrin + 643.889 prot_G00155 + 356.454 prot_G01401 + 1190.72 prot_G01463 → H2O, water + Adenosine 5-triphosphate + Magnesium_cation + Protoporphyrin | chloroplast | 6.6.1.1 | ATSus_1_1G17340 and ATSus_1_5G21390 and ATSus_1_5G45070 | -
Fe(II):oxygen oxidoreductase; (reversible) | 2 H2O, water + 4 Fe3+ + 0.364046 prot_Q9S756 → O2, oxygen + 4 H+, proton + 4 Fe2+ | chloroplast | 1.16.3.1 | At2g40300 | -
coproporphyrinogen III oxidase d0 | O2, oxygen + 2 H+, proton + Coproporphyrinogen_III + 0.604236 prot_G01012 → 2 H2O, water + Protoporphyrinogen_IX + 2 CO2, carbon dioxide | chloroplast | 1.3.3.3 | ATSus_1_4G13500 | -
Fe(II):oxygen oxidoreductase; (reversible) | 2 H2O, water + 4 Fe3+ + 0.355882 prot_Q9SRL5 → O2, oxygen + 4 H+, proton + 4 Fe2+ | chloroplast | 1.16.3.1 | At3g11050 | -
magnesium-protoporphyrin IX monomethyl ester (oxidative) cyclase | Nicotinamide adenine dinucleotide phosphate - reduced + O2, oxygen + H+, proton + Magnesium protoporphyrin monomethyl ester + 1.24699 prot_G00893 → H2O, water + Nicotinamide adenine dinucleotide phosphate + 13(1)-Hydroxy-magnesium-protoporphyrin IX 13-monomethyl ester | chloroplast | 1.14.13.81 | ATSus_1_3G52550 | -
Fe(II):oxygen oxidoreductase; (reversible) | 2 H2O, water + 4 Fe3+ + 0.361638 prot_Q9LYN2 → O2, oxygen + 4 H+, proton + 4 Fe2+ | chloroplast | 1.16.3.1 | At3g56090 | -
magnesium-protoporphyrin IX monomethyl ester (oxidative) cyclase | Nicotinamide adenine dinucleotide phosphate - reduced + O2, oxygen + H+, proton + 13(1)-Hydroxy-magnesium-protoporphyrin IX 13-monomethyl ester + 1.24699 prot_G00893 → 2 H2O, water + Nicotinamide adenine dinucleotide phosphate + 13(1)-Oxo-magnesium-protoporphyrin IX 13-monomethyl ester | chloroplast | 1.14.13.81 | ATSus_1_3G52550 | -
Fe(II):oxygen oxidoreductase; (reversible) | 2 H2O, water + 4 Fe3+ + 0.353373 prot_Q39101 → O2, oxygen + 4 H+, proton + 4 Fe2+ | chloroplast | 1.16.3.1 | At5g01600 | -
magnesium-protoporphyrin IX monomethyl ester (oxidative) cyclase | Nicotinamide adenine dinucleotide phosphate - reduced + O2, oxygen + 13(1)-Oxo-magnesium-protoporphyrin IX 13-monomethyl ester + 1.24699 prot_G00893 → 2 H2O, water + Nicotinamide adenine dinucleotide phosphate + Divinylprotochlorophyllide | chloroplast | 1.14.13.81 | ATSus_1_3G52550 | -
uroporphyrinogen I synthetase d0 | H2O, water + 4 Porphobilinogen + 37.9278 prot_G01557 → Hydroxymethylbilane + 4 Ammonia | chloroplast | 2.5.1.61 | ATSus_1_5G16930 | -
URO-synthase_d0 | Hydroxymethylbilane + 0.00887047 prot_G00469 → H2O, water + Uroporphyrinogen_III | chloroplast | 4.2.1.75 | ATSus_1_2G25840 | -
URO-synthase_d0 (reversible) | H2O, water + Uroporphyrinogen_III + 0.00887047 prot_G00469 → Hydroxymethylbilane | chloroplast | 4.2.1.75 | ATSus_1_2G25840 | -
uroporphyrinogen III decarboxylase d0 | 4 H+, proton + Uroporphyrinogen_III + 31.9444 prot_G00464 → Coproporphyrinogen_III + 4 CO2, carbon dioxide | chloroplast | 4.1.1.37 | ATSus_1_2G39450 | -
uroporphyrinogen III decarboxylase d0 | 4 H+, proton + Uroporphyrinogen_III + 33.8906 prot_G00837 → Coproporphyrinogen_III + 4 CO2, carbon dioxide | chloroplast | 4.1.1.37 | ATSus_1_3G24060 | -
chlorophyllide-a:NADP+ 7,8-oxidoreductase (reversible) | Nicotinamide adenine dinucleotide phosphate - reduced + 3 H+, proton + Divinylprotochlorophyllide + 173.099 prot_G01178 → Nicotinamide adenine dinucleotide phosphate + Divinyl chlorophyllide a | chloroplast | 1.3.1.33 | ATSus_1_4G34670 | -
chlorophyllide-a:NADP+ oxidoreductase | Nicotinamide adenine dinucleotide phosphate - reduced + Divinyl chlorophyllide a + 1.95861 prot_G01317 → Nicotinamide adenine dinucleotide phosphate + H+, proton + Chlorophyllide a | chloroplast | 1.3.1.75 | ATSus_1_5G26210 | -
chlorophyllide_b_reductase_d0 (reversible) | Nicotinamide adenine dinucleotide - reduced + H+, proton + Chlorophyllide_b + 0.00325351 prot_G01520 → 7(1)-Hydroxychlorophyllide_a + Nicotinamide adenine dinucleotide | chloroplast | 1.1.1.294 | ATSus_1_5G13700 | -
chlorophyllide b reductase d0 | 7(1)-Hydroxychlorophyllide_a + Nicotinamide adenine dinucleotide + 18.7002 prot_G01520 → Nicotinamide adenine dinucleotide - reduced + H+, proton + Chlorophyllide_b | chloroplast | 1.1.1.294 | ATSus_1_5G13700 | -
chlorophyllide_b_reductase_d0 (reversible) | Nicotinamide adenine dinucleotide phosphate - reduced + H+, proton + Chlorophyllide_b + 16.4383 prot_G01520 → Nicotinamide adenine dinucleotide phosphate + 7(1)-Hydroxychlorophyllide_a | chloroplast | 1.1.1.294 | ATSus_1_5G13700 | -
chlorophyllide b reductase d0 | Nicotinamide adenine dinucleotide phosphate + 7(1)-Hydroxychlorophyllide_a + 10.8714 prot_G01520 → Nicotinamide adenine dinucleotide phosphate - reduced + H+, proton + Chlorophyllide_b | chloroplast | 1.1.1.294 | ATSus_1_5G13700 | -
chlorophyll synthase | H+, proton + Chlorophyllide a + [PR010401] Phytyl_diphosphate + 0.00490092 prot_G00959 → Diphosphate, Pyrophosphate + [PR010401] Chlorophyll_a | chloroplast | 2.5.1.62 | ATSus_1_3G47620 | -
chlorophyll synthase (reversible) | Diphosphate, Pyrophosphate + [PR010401] Chlorophyll_a + 0.00490092 prot_G00959 → H+, proton + Chlorophyllide a + [PR010401] Phytyl_diphosphate | chloroplast | 2.5.1.62 | ATSus_1_3G47620 | -
chlorophyll synthase | 2 H+, proton + [PR010401] Phytyl_diphosphate + Chlorophyllide_b + 0.00490092 prot_G00959 → Diphosphate, Pyrophosphate + [PR010401] Chlorophyll_b | chloroplast | 2.5.1.62 | ATSus_1_3G47620 | -
chlorophyll synthase (reversible) | Diphosphate, Pyrophosphate + [PR010401] Chlorophyll_b + 0.00490092 prot_G00959 → 2 H+, proton + [PR010401] Phytyl_diphosphate + Chlorophyllide_b | chloroplast | 2.5.1.62 | ATSus_1_3G47620 | -
Fe(II):oxygen oxidoreductase; | O2, oxygen + 4 H+, proton + 4 Fe2+ + 2.0623 prot_Q9S756 → 2 H2O, water + 4 Fe3+ | chloroplast | 1.16.3.1 | At2g40300 | -
Fe(II):oxygen oxidoreductase; | O2, oxygen + 4 H+, proton + 4 Fe2+ + 2.01606 prot_Q9SRL5 → 2 H2O, water + 4 Fe3+ | chloroplast | 1.16.3.1 | At3g11050 | -
Fe(II):oxygen oxidoreductase; | O2, oxygen + 4 H+, proton + 4 Fe2+ + 2.04866 prot_Q9LYN2 → 2 H2O, water + 4 Fe3+ | chloroplast | 1.16.3.1 | At3g56090 | -
Fe(II):oxygen oxidoreductase; | O2, oxygen + 4 H+, proton + 4 Fe2+ + 2.00185 prot_Q39101 → 2 H2O, water + 4 Fe3+ | chloroplast | 1.16.3.1 | At5g01600 | -
protoheme ferro-lyase (protoporphyrin-forming) (reversible) | Heme + 2 H+, proton + 0.0271164 prot_O04921 → Protoporphyrin + Fe2+ | chloroplast | 4.98.1.1 | At2g30390 | -
protoheme ferro-lyase (protoporphyrin-forming) | Protoporphyrin + Fe2+ + 183.091 prot_O04921 → Heme + 2 H+, proton | chloroplast | 4.98.1.1 | At2g30390 | -
protoheme ferro-lyase (protoporphyrin-forming) (reversible) | Heme + 2 H+, proton + 0.02492 prot_P42043 → Protoporphyrin + Fe2+ | chloroplast | 4.98.1.1 | At5g26030 | -
protoheme ferro-lyase (protoporphyrin-forming) | Protoporphyrin + Fe2+ + 40.071 prot_P42043 → Heme + 2 H+, proton | chloroplast | 4.98.1.1 | At5g26030 | -
Chlorophyllide-a:NADP+ 7,8-oxidoreductase (reversible) | Nicotinamide adenine dinucleotide phosphate - reduced + H+, proton + Protochlorophyllide + 60.8468 prot_G01178 → Nicotinamide adenine dinucleotide phosphate + Chlorophyllide a | chloroplast | 1.3.1.33 | ATSus_1_4G34670 | -
Chlorophyllide-a:NADP+ 7,8-oxidoreductase | Nicotinamide adenine dinucleotide phosphate + Chlorophyllide a + 173.099 prot_G01178 → Nicotinamide adenine dinucleotide phosphate - reduced + H+, proton + Protochlorophyllide | chloroplast | 1.3.1.33 | ATSus_1_4G34670 | -
Chlorophyllide-a:NADP+ 7,8-oxidoreductase (reversible) | Nicotinamide adenine dinucleotide phosphate - reduced + H+, proton + Protochlorophyllide + 61.5135 prot_G01532 → Nicotinamide adenine dinucleotide phosphate + Chlorophyllide a | chloroplast | 1.3.1.33 | ATSus_1_5G52970 | -
Chlorophyllide-a:NADP+ 7,8-oxidoreductase | Nicotinamide adenine dinucleotide phosphate + Chlorophyllide a + 174.995 prot_G01532 → Nicotinamide adenine dinucleotide phosphate - reduced + H+, proton + Protochlorophyllide | chloroplast | 1.3.1.33 | ATSus_1_5G52970 | -
L-glutamate-semialdehyde: NADP+ oxidoreductase(L-glutamyl-tRNA(Glu)-forming) | Nicotinamide adenine dinucleotide phosphate - reduced + H+, proton + L-Glutamyl-tRNA(Glu) + 0.447505 prot_standard → Nicotinamide adenine dinucleotide phosphate + S-4-Amino-5-oxopentanoate + tRNA(Glu) | chloroplast | 1.2.1.70 | - | -
(S)-4-Amino-5-oxopentanoate 4,5-aminomutase | S-4-Amino-5-oxopentanoate + 12.1819 prot_G00809 → 5-Aminolevulinate | chloroplast | 5.4.3.8 | ATSus_1_3G44710 | -
porphobilinogen synthase | 2 5-Aminolevulinate + 0.671394 prot_G00393 → 2 H2O, water + H+, proton + Porphobilinogen | chloroplast | 4.2.1.24 | ATSus_1_1G61920 | -
chlorophyllide-a:NADP+ oxidoreductase (reversible) | Nicotinamide adenine dinucleotide phosphate + H+, proton + Chlorophyllide a + 3.00781 prot_G01317 → Nicotinamide adenine dinucleotide phosphate - reduced + Divinyl chlorophyllide a | chloroplast | 1.3.1.75 | ATSus_1_5G26210 | -
chlorophyllide-a:NADP+ 7,8-oxidoreductase | Nicotinamide adenine dinucleotide phosphate + Divinyl chlorophyllide a + 173.099 prot_G01178 → Nicotinamide adenine dinucleotide phosphate - reduced + 3 H+, proton + Divinylprotochlorophyllide | chloroplast | 1.3.1.33 | ATSus_1_4G34670 | -
chlorophyllide-a:NADP+ 7,8-oxidoreductase (reversible) | Nicotinamide adenine dinucleotide phosphate - reduced + 3 H+, proton + Divinylprotochlorophyllide + 174.995 prot_G01532 → Nicotinamide adenine dinucleotide phosphate + Divinyl chlorophyllide a | chloroplast | 1.3.1.33 | ATSus_1_5G52970 | -
chlorophyllide-a:NADP+ 7,8-oxidoreductase | Nicotinamide adenine dinucleotide phosphate + Divinyl chlorophyllide a + 174.995 prot_G01532 → Nicotinamide adenine dinucleotide phosphate - reduced + 3 H+, proton + Divinylprotochlorophyllide | chloroplast | 1.3.1.33 | ATSus_1_5G52970 | -
chlorophyllide-a:NADP+ oxidoreductase | Nicotinamide adenine dinucleotide phosphate - reduced + H+, proton + Divinylprotochlorophyllide + 1.95861 prot_G01317 → Nicotinamide adenine dinucleotide phosphate + Protochlorophyllide | chloroplast | 1.3.1.75 | ATSus_1_5G26210 | -
chlorophyllide-a,NADPH:oxygen 7(1)-oxidoreductase (hydroxylating) | Nicotinamide adenine dinucleotide phosphate - reduced + O2, oxygen + H+, proton + Chlorophyllide a + 1.51618 prot_G00304 → H2O, water + Nicotinamide adenine dinucleotide phosphate + 7(1)-Hydroxychlorophyllide_a | chloroplast | 1.14.13.122 | ATSus_1_1G42650 | -
7(1)-hydroxychlorophyllide-a,NADPH:oxygen 7(1)-oxidoreductase | Nicotinamide adenine dinucleotide phosphate - reduced + O2, oxygen + H+, proton + 7(1)-Hydroxychlorophyllide_a + 1.51618 prot_G00304 → 2 H2O, water + Nicotinamide adenine dinucleotide phosphate + Chlorophyllide_b | chloroplast | 1.14.13.122 | ATSus_1_1G42650 | -
chlorophyllide-a oxygenase | 2 Nicotinamide adenine dinucleotide phosphate - reduced + 2 O2, oxygen + 2 H+, proton + Chlorophyllide a + 1.51618 prot_G00304 → 3 H2O, water + 2 Nicotinamide adenine dinucleotide phosphate + Chlorophyllide_b | chloroplast | 1.14.13.122 | ATSus_1_1G42650 | -
(S)-4-Amino-5-oxopentanoate 4,5-aminomutase | S-4-Amino-5-oxopentanoate + 12.217 prot_G01304 → 5-Aminolevulinate | chloroplast | 5.4.3.8 | ATSus_1_5G62050 | -
L-glutamate-semialdehyde: NADP+ oxidoreductase(L-glutamyl-tRNA(Glu)-forming) (reversible) | Nicotinamide adenine dinucleotide phosphate + S-4-Amino-5-oxopentanoate + 0.447505 prot_standard + tRNA(Glu) → Nicotinamide adenine dinucleotide phosphate - reduced + H+, proton + L-Glutamyl-tRNA(Glu) | chloroplast | 1.2.1.70 | - | -
glutamate-tRNA synthetase | Adenosine 5-triphosphate + Glutamate + 0.447505 prot_standard + tRNA(Glu) → Adenosine 5-monophosphate + Diphosphate, Pyrophosphate + L-Glutamyl-tRNA(Glu) | chloroplast | 6.1.1.17 | - | -
chlorophyllide_b_reductase_d0 (reversible) | Nicotinamide adenine dinucleotide - reduced + [PR010401] Chlorophyll_b + 0.00325351 prot_G01520 → 7(1)-Hydroxychlorophyll_a + Nicotinamide adenine dinucleotide | chloroplast | 1.1.1.294 | ATSus_1_5G13700 | -
chlorophyllide b reductase d0 | 7(1)-Hydroxychlorophyll_a + Nicotinamide adenine dinucleotide + 18.7002 prot_G01520 → Nicotinamide adenine dinucleotide - reduced + [PR010401] Chlorophyll_b | chloroplast | 1.1.1.294 | ATSus_1_5G13700 | -
chlorophyllide_b_reductase_d0 (reversible) | Nicotinamide adenine dinucleotide phosphate - reduced + [PR010401] Chlorophyll_b + 16.4383 prot_G01520 → Nicotinamide adenine dinucleotide phosphate + 7(1)-Hydroxychlorophyll_a | chloroplast | 1.1.1.294 | ATSus_1_5G13700 | -
chlorophyllide b reductase d0 | Nicotinamide adenine dinucleotide phosphate + 7(1)-Hydroxychlorophyll_a + 10.8714 prot_G01520 → Nicotinamide adenine dinucleotide phosphate - reduced + [PR010401] Chlorophyll_b | chloroplast | 1.1.1.294 | ATSus_1_5G13700 | -
protoporphyrinogen-IX:oxygen oxidoreductase | 3 O2, oxygen + Protoporphyrinogen_IX + 2.22292 prot_G01185 → 3 Hydrogen peroxide + Protoporphyrin | chloroplast | 1.3.3.4 | ATSus_1_4G11900 | -
S-adenosyl-L-methionine:magnesium-protoporphyrin-IX O-methyltransferase | Magnesium_protoporphyrin + S-Adenosylmethionine + 55.8611 prot_G01205 → Magnesium protoporphyrin monomethyl ester + Adenosylhomocysteine | chloroplast | 2.1.1.11 | ATSus_1_4G32180 | -
S-adenosyl-L-methionine:magnesium-protoporphyrin-IX O-methyltransferase (reversible) | Magnesium protoporphyrin monomethyl ester + Adenosylhomocysteine + 55.8611 prot_G01205 → Magnesium_protoporphyrin + S-Adenosylmethionine | chloroplast | 2.1.1.11 | ATSus_1_4G32180 | -

Genes: ATSus_1_1G12360, ATSus_1_4G13500, ATSus_1_5G13700, ATSus_1_3G47620, ATSus_1_1G17340, ATSus_1_4G25800, ATSus_1_5G21390, ATSus_1_5G45070, ATSus_1_3G52550, ATSus_1_1G61920, At2g40300, At3g11050, At3g56090, At5g01600, At2g30390, At5g26030, ATSus_1_3G44710, ATSus_1_5G62050, ATSus_1_4G11900, ATSus_1_4G34670, ATSus_1_5G52970, ATSus_1_4G32180, ATSus_1_5G26210, ATSus_1_1G42650, ATSus_1_5G16930, ATSus_1_2G39450, ATSus_1_3G24060, ATSus_1_2G25840

Subsystem: porphyrin and chlorophyll metabolism